One subsystem of AGORA2 Staphylococcus aureus M0192, a genome-scale metabolic model of Staphylococcus aureus M0192, version 2.01: 4 reactions and 4 genes.

1. Adenine Phosphoribosyltransferase, EC 2.4.2.7, 2.4.2.8
   Adenine + 5-Phospho-alpha-D-ribose 1-diphosphate => AMP + Diphosphate  (cytosol)
   Genes: SWW_RS11590
   Rhea 16612; KEGG R00190; MetaNetX MNXR95482

2. Guanine Phosphoribosyltransferase, EC 2.4.2.22, 2.4.2.7, 2.4.2.8
   Guanine + 5-Phospho-alpha-D-ribose 1-diphosphate => GMP + Diphosphate  (cytosol)
   Genes: SWW_RS06095
   Rhea 25427; KEGG R01229; MetaNetX MNXR100409

3. Hypoxanthine Phosphoribosyltransferase (Hypoxanthine), EC 2.4.2.8
   Hypoxanthine + 5-Phospho-alpha-D-ribose 1-diphosphate => IMP + Diphosphate  (cytosol)
   Genes: SWW_RS06095
   Rhea 17976; KEGG R01132; MetaNetX MNXR100752

4. uracil phosphoribosyltransferase, EC 2.4.2.9
   5-Phospho-alpha-D-ribose 1-diphosphate + uracil => Diphosphate + UMP  (cytosol)
   Genes: SWW_RS09450 and (SWW_RS14000 or SWW_RS09450)
   KEGG R00966; MetaNetX MNXR105142

Genes: SWW_RS11590, SWW_RS06095, SWW_RS09450, SWW_RS14000

Subsystem: Nucleotide salvage pathway